Nitrogen metabolism in Escherichia coli P0299438 3
Subsystem of AGORA2 Escherichia coli P0299438 3, a genome-scale metabolic model of Escherichia coli P0299438 3, version 2.01. It holds 6 reactions and 3 genes.

1. carbamate hydro-lyase, EC 4.2.1.104
   Cyanate + Water → Carbamate  (cytosol)
   Genes: ECP02994383_RS01835

2. carbamate hydro-lyase, EC 4.2.1.104
   Carbamate + 2 proton ⇌ Carbon dioxide + Ammonium  (cytosol)
   Genes: ECP02994383_RS01835

3. Cyanate C-N-lyase
   Cyanate + proton + Bicarbonate ⇌ Carbamate + Carbon dioxide  (cytosol)
   Genes: ECP02994383_RS01835

4. nitric oxide dioxygenase, EC 1.14.12.17
   Nicotinamide adenine dinucleotide - reduced + 2 Nitric oxide + 2 O2 → proton + Nicotinamide adenine dinucleotide + 2 Nitrate  (cytosol)
   Genes: 1116038.3.2819_88.peg

5. nitric oxide dioxygenase, EC 1.14.12.17
   Nicotinamide adenine dinucleotide phosphate - reduced + 2 Nitric oxide + 2 O2 → proton + Nicotinamide adenine dinucleotide phosphate + 2 Nitrate  (cytosol)
   Genes: 1116038.3.2819_88.peg

6. Ureidoglycolate hydrolase, EC 3.5.3.19
   Water + 2 proton + (-)-Ureidoglycolate → Carbon dioxide + glyoxylate + 2 Ammonium  (cytosol)
   Genes: ECP02994383_RS11360